1262774.0 (lanl/friendlyNets): Pyruvate metabolism
Organism: Clostridium sp. CAG:127
6 reactions and 8 genes.
The model file names no subsystems; reactions are grouped by the subsystem or pathway that their identifiers have in BiGG, VMH, KEGG or MetaCyc, so a group may be only a fragment of its pathway.

1. oxaloacetate carboxy-lyase (pyruvate-forming) (rxn00162_c0), EC 1.1.1.38, 1.1.1.40, 4.1.1.112
   Oxaloacetate + H+ => CO2 + Pyruvate  (cytosol)
   Genes: CCZ09014.1 or CCZ09016.1 or CCZ07999.1

2. (R)-Lactate:NAD+ oxidoreductase (rxn00500_c0), EC 1.1.1.28
   D-Lactate + NAD <=> NADH + Pyruvate + H+  (cytosol)
   Genes: CCZ09469.1

3. ATP:pyruvate,phosphate phosphotransferase (rxn00151_c0), EC 2.7.9.1
   ATP + Phosphate + Pyruvate => PPi + AMP + Phosphoenolpyruvate + 2 H+  (cytosol)
   Genes: CCZ08057.1

4. Acetyl phosphate phosphohydrolase (rxn00227_c0), EC 3.6.1.7
   H2O + Acetylphosphate => Phosphate + Acetate + H+  (cytosol)
   Genes: CCZ08867.1

5. (S)-Malate:NADP+ oxidoreductase(oxaloacetate-decarboxylating) (rxn00161_c0), EC 1.1.1.40
   NADP + L-Malate => NADPH + CO2 + Pyruvate  (cytosol)
   Genes: CCZ06573.1

6. Acetyl-CoA:formate C-acetyltransferase (rxn00157_c0), EC 2.3.1.54
   Acetyl-CoA + Formate => CoA + Pyruvate  (cytosol)
   Genes: CCZ09553.1